Transport, ABC system in an organism or community that the file does not name
Subsystem of P1_B4 (Mvgnu/glyclact), a genome-scale metabolic model of an organism or community that the file does not name. It holds 24 reactions and 9 genes.
The model file names no subsystems; reactions are grouped by the subsystem or pathway that their identifiers have in BiGG, VMH, KEGG or MetaCyc, so a group may be only a fragment of its pathway.

1. GABA transport via ABC system  periplasm (4ABUTabcpp)
   4-Aminobutanoate [periplasm] + ATP [cytosol] + H2O [cytosol] → 4-Aminobutanoate [cytosol] + ADP [cytosol] + H+ [cytosol] + Phosphate [cytosol]
   Genes: PKLBCIOL_01474

2. D amino valeric acid transport via ABC system  periplasm (5APTNabcpp)
   5-Aminopentanoate [periplasm] + ATP [cytosol] + H2O [cytosol] → 5-Aminopentanoate [cytosol] + ADP [cytosol] + H+ [cytosol] + Phosphate [cytosol]
   Genes: PKLBCIOL_03741

3. L Alaninylglutamate  LalaLglu  transport via ABC system  periplasm (ALAGLUabcpp)
   L-alanine-L-glutamate [periplasm] + ATP [cytosol] + H2O [cytosol] → L-alanine-L-glutamate [cytosol] + ADP [cytosol] + H+ [cytosol] + Phosphate [cytosol]
   Genes: PKLBCIOL_05857 or (PKLBCIOL_05856 and PKLBCIOL_05857)

4. L Alaninylhistidine  Ala His  transport via ABC system  periplasm (ALAHISabcpp)
   L alaninylhistidine [periplasm] + ATP [cytosol] + H2O [cytosol] → ADP [cytosol] + L alaninylhistidine [cytosol] + H+ [cytosol] + Phosphate [cytosol]
   Genes: PKLBCIOL_05857 or (PKLBCIOL_05856 and PKLBCIOL_05857)

5. L Alaninylleucine  Ala Leu  transport via ABC system  periplasm (ALALEUabcpp)
   L alaninylleucine [periplasm] + ATP [cytosol] + H2O [cytosol] → ADP [cytosol] + L alaninylleucine [cytosol] + H+ [cytosol] + Phosphate [cytosol]
   Genes: PKLBCIOL_05857 or (PKLBCIOL_05856 and PKLBCIOL_05857)

6. L Alaninylthreonine  Ala thr  transport via ABC system  periplasm (ALATHRabcpp)
   L alaninylthreonine [periplasm] + ATP [cytosol] + H2O [cytosol] → ADP [cytosol] + L alaninylthreonine [cytosol] + H+ [cytosol] + Phosphate [cytosol]
   Genes: PKLBCIOL_05857 or (PKLBCIOL_05856 and PKLBCIOL_05857)

7. L Alaninyltryptophan  Ala Trp  transport via ABC system  periplasm (ALATRPabcpp)
   L alaninyltryptophan [periplasm] + ATP [cytosol] + H2O [cytosol] → ADP [cytosol] + L alaninyltryptophan [cytosol] + H+ [cytosol] + Phosphate [cytosol]
   Genes: PKLBCIOL_05857 or (PKLBCIOL_05856 and PKLBCIOL_05857)

8. Carnosine transport via ABC system  periplasm (CARNabcpp)
   ATP [cytosol] + L-Carnosine [periplasm] + H2O [cytosol] → ADP [cytosol] + L-Carnosine [cytosol] + H+ [cytosol] + Phosphate [cytosol]
   Genes: PKLBCIOL_05857 or (PKLBCIOL_05856 and PKLBCIOL_05857)

9. D lysine transport via ABC system  periplasm (DLYSabcpp)
   ATP [cytosol] + H2O [cytosol] + D-Lysine [periplasm] → ADP [cytosol] + H+ [cytosol] + D-Lysine [cytosol] + Phosphate [cytosol]
   Genes: PKLBCIOL_05368

10. D Ornithine transport via ABC system  periplasm (DORNabcpp)
   ATP [cytosol] + H2O [cytosol] + D-Ornithine [periplasm] → ADP [cytosol] + H+ [cytosol] + D-Ornithine [cytosol] + Phosphate [cytosol]
   Genes: PKLBCIOL_05368

11. L Glycinylglutamine  Gly Gln  transport via ABC system  periplasm (GLYGLNabcpp)
   ATP [cytosol] + L glycinylglutamine [periplasm] + H2O [cytosol] → ADP [cytosol] + L glycinylglutamine [cytosol] + H+ [cytosol] + Phosphate [cytosol]
   Genes: PKLBCIOL_05857 or (PKLBCIOL_05856 and PKLBCIOL_05857)

12. L Glycinylglutamate  Gly Glu  transport via ABC system  periplasm (GLYGLUabcpp)
   ATP [cytosol] + L glycinylglutamate [periplasm] + H2O [cytosol] → ADP [cytosol] + L glycinylglutamate [cytosol] + H+ [cytosol] + Phosphate [cytosol]
   Genes: PKLBCIOL_05857 or (PKLBCIOL_05856 and PKLBCIOL_05857)

13. L Glycinilglycine  Gly Gly  transport via ABC system  periplasm (GLYGLYabcpp)
   ATP [cytosol] + Glycylglycine [periplasm] + H2O [cytosol] → ADP [cytosol] + Glycylglycine [cytosol] + H+ [cytosol] + Phosphate [cytosol]
   Genes: PKLBCIOL_05857 or (PKLBCIOL_05856 and PKLBCIOL_05857)

14. L Glycinylmethionine  Gly Met  transport via ABC system  periplasm (GLYMETabcpp)
   ATP [cytosol] + L Glycinylmethionine [periplasm] + H2O [cytosol] → ADP [cytosol] + L Glycinylmethionine [cytosol] + H+ [cytosol] + Phosphate [cytosol]
   Genes: PKLBCIOL_05857 or (PKLBCIOL_05856 and PKLBCIOL_05857)

15. L Glycinilphenylalanin  Gly Phe  transport via ABC system  periplasm (GLYPHEabcpp)
   ATP [cytosol] + Glycylphenylalanine [periplasm] + H2O [cytosol] → ADP [cytosol] + Glycylphenylalanine [cytosol] + H+ [cytosol] + Phosphate [cytosol]
   Genes: PKLBCIOL_05857 or (PKLBCIOL_05856 and PKLBCIOL_05857)

16. L Glycinylserine  Gly Ser  transport via ABC system  periplasm (GLYSERabcpp)
   ATP [cytosol] + L glycinylserine [periplasm] + H2O [cytosol] → ADP [cytosol] + L glycinylserine [cytosol] + H+ [cytosol] + Phosphate [cytosol]
   Genes: PKLBCIOL_05857 or (PKLBCIOL_05856 and PKLBCIOL_05857)

17. L Histidinylglycine  His Gly  transport via ABC system  periplasm (HISGLYabcpp)
   ATP [cytosol] + H2O [cytosol] + L histidinylglycine [periplasm] → ADP [cytosol] + H+ [cytosol] + L histidinylglycine [cytosol] + Phosphate [cytosol]
   Genes: PKLBCIOL_05857 or (PKLBCIOL_05856 and PKLBCIOL_05857)

18. L Histidinylhistidine  His His  transport via ABC system  periplasm (HISHISabcpp)
   ATP [cytosol] + H2O [cytosol] + L histidinylhistidine [periplasm] → ADP [cytosol] + H+ [cytosol] + L histidinylhistidine [cytosol] + Phosphate [cytosol]
   Genes: PKLBCIOL_05857 or (PKLBCIOL_05856 and PKLBCIOL_05857)

19. L leucylleucine  leuleu  transport via ABC system  periplasm (LEULEUabcpp)
   ATP [cytosol] + H2O [cytosol] + Leucylleucine [periplasm] → ADP [cytosol] + H+ [cytosol] + Leucylleucine [cytosol] + Phosphate [cytosol]
   Genes: PKLBCIOL_05857 or (PKLBCIOL_05856 and PKLBCIOL_05857)

20. Phenylacetaldehyde transport via ABC system  periplasm (PACALtabcpp)
   ATP [cytosol] + H2O [cytosol] + Phenylacetaldehyde [periplasm] → ADP [cytosol] + H+ [cytosol] + Phenylacetaldehyde [cytosol] + Phosphate [cytosol]
   Genes: PKLBCIOL_02587

21. Phenyl ethylamine transport via ABC system  periplasm (PEAtabcpp)
   ATP [cytosol] + H2O [cytosol] + Phenethylamine [periplasm] → ADP [cytosol] + H+ [cytosol] + Phenethylamine [cytosol] + Phosphate [cytosol]
   Genes: PKLBCIOL_02587

22. Phosphate transport via ABC system  uptake  periplasm (PPIuabcpp)
   ATP [cytosol] + H2O [cytosol] + Diphosphate [periplasm] → ADP [cytosol] + H+ [cytosol] + Phosphate [cytosol] + Diphosphate [cytosol]
   Genes: PKLBCIOL_04268

23. Urea transport via ABC system (periplasm) (UREAabcpp)
   ATP [cytosol] + H2O [cytosol] + Urea [periplasm] → ADP [cytosol] + H+ [cytosol] + Phosphate [cytosol] + Urea [cytosol]
   Genes: PKLBCIOL_03738 or PKLBCIOL_03739

24. Pentanesulfonate transport via ABC system  periplasm (pentso3abcpp)
   ATP [cytosol] + H2O [cytosol] + Pentanesulfonate [periplasm] → ADP [cytosol] + H+ [cytosol] + Pentanesulfonate [cytosol] + Phosphate [cytosol]

Genes: PKLBCIOL_01474, PKLBCIOL_03741, PKLBCIOL_05857, PKLBCIOL_05856, PKLBCIOL_05368, PKLBCIOL_02587, PKLBCIOL_04268, PKLBCIOL_03738, PKLBCIOL_03739